Cardiolipin Biosynthesis CL(14:0/18:2(9Z,12Z)/22:5(7Z,10Z,13Z,16Z,19Z)/16:1(9Z)) (SMP0275655)

Organism: Mus musculus
Category: Metabolite Pathway / Metabolic

Reactions among these elements
1. Dihydroxyacetone phosphate + NADH => Glycerol 3-phosphate + NAD; enzyme: Glycerol-3-phosphate dehydrogenase [NAD(+)], cytoplasmic (Gpd1)
2. CDP-DG(14:0/18:2(9Z,12Z)) + Glycerol 3-phosphate => PGP(14:0/18:2(9Z,12Z)) + Cytidine monophosphate; enzyme: CDP-diacylglycerol--glycerol-3-phosphate 3-phosphatidyltransferase, mitochondrial
3. Tetradecanoyl-CoA  + Glycerol 3-phosphate => Coenzyme A + LysoPA(14:0/0:0); enzyme: Glycerol-3-phosphate acyltransferase (Gpam), glycerol-3-phosphate acyltransferase
4. LysoPA(14:0/0:0) + Linoleoyl-CoA => Coenzyme A + PA(14:0/18:2(9Z,12Z)); enzyme: 1-Acyl-sn-glycerol-3-phosphate acyltransferase epsilon

Proteins
Glycerol-3-phosphate dehydrogenase [NAD(+)], cytoplasmic (Gpd1, P13707); Glycerol-3-phosphate dehydrogenase [NAD(+)], cytoplasmic (Gpd1, Q5DTS5); 1-Acyl-sn-glycerol-3-phosphate acyltransferase epsilon (Agpat5, Q9D1E8); 1-acyl-sn-glycerol-3-phosphate acyltransferase epsilon (Agpat5, Q8CGN6); Phosphatidate cytidylyltransferase 2 (Cds2, Q99L43); Phosphatidate cytidylyltransferase 2 (Cds2, Q6NSU1); CDP-diacylglycerol--glycerol-3-phosphate 3-phosphatidyltransferase, mitochondrial (Pgs1, Q8BHF7); CDP-diacylglycerol--glycerol-3-phosphate 3-phosphatidyltransferase, mitochondrial (Pgs1, Q8R4R7); Phosphatidylglycerophosphatase and protein-tyrosine phosphatase 1 (Ptpmt1, Q66GT5); Phosphatidylglycerophosphatase and protein-tyrosine phosphatase 1 (Ptpmt1, Q9D622); Glycerol-3-phosphate acyltransferase; Cardiolipin synthase

Genes in the diagram
Gpam, Crls1

Metabolites
CDP-DG(14:0/18:2(9Z,12Z)); CDP-DG(22:5(7Z,10Z,13Z,16Z,19Z)/16:1(9Z)); Coenzyme A; Cytidine monophosphate; Cytidine triphosphate; Dihydroxyacetone phosphate; Glycerol 3-phosphate; Hydrogen Ion; Linoleoyl-CoA; LysoPA(14:0/0:0); NAD; NADH; PA(14:0/18:2(9Z,12Z)); PG(16:0/16:0); PGP(14:0/18:2(9Z,12Z)); Phosphate; Pyrophosphate; Tetradecanoyl-CoA ; Water

Summary
Cardiolipin (CL) is an important component of the inner mitochondrial membrane where it constitutes about 20% of the total lipid composition. It is essential for the optimal function of numerous enzymes that are involved in mitochondrial energy metabolism (Wikipedia). Cardiolipin biosynthesis occurs mainly in the mitochondria, but there also exists an alternative synthesis route for CDP-diacylglycerol that takes place in the endoplasmic reticulum. This second route may supplement this pathway. All membrane-localized enzymes are coloured dark green in the image. First, dihydroxyacetone phosphate (or glycerone phosphate) from glycolysis is used by the cytosolic enzyme glycerol-3-phosphate dehydrogenase [NAD(+)] to synthesize sn-glycerol 3-phosphate. Second, the mitochondrial outer membrane enzyme glycerol-3-phosphate acyltransferase esterifies an acyl-group to the sn-1 position of sn-glycerol 3-phosphate to form 1-acyl-sn-glycerol 3-phosphate (lysophosphatidic acid or LPA). Third, the enzyme 1-acyl-sn-glycerol-3-phosphate acyltransferase converts LPA into phosphatidic acid (PA or 1,2-diacyl-sn-glycerol 3-phosphate) by esterifying an acyl-group to the sn-2 position of the glycerol backbone. PA is then transferred to the inner mitochondrial membrane to continue cardiolipin synthesis. Fourth, magnesium-dependent phosphatidate cytidylyltransferase catalyzes the conversion of PA into CDP-diacylglycerol. Fifth, CDP-diacylglycerol--glycerol-3-phosphate 3-phosphatidyltransferase synthesizes phosphatidylglycerophosphate (PGP). Sixth, phosphatidylglycerophosphatase and protein-tyrosine phosphatase dephosphorylates PGP to form phosphatidylglycerol (PG). Last, cardiolipin synthase catalyzes the synthesis of cardiolipin by transferring a phosphatidyl group from a second CDP-diacylglycerol to PG. It requires a divalent metal cation cofactor.

References
PMID 3027100, PMID 3755721, PMID 3015943, PMID 1721057, PMID 16682971, PMID 16141072